Folate transport and metabolism - Mycobacterium tuberculosis F11
KEGG pathway mtf04981
Organism: Mycobacterium tuberculosis F11 (Prokaryotes > Bacteria > Actinomycetota > Mycobacterium)
Genes are placed on KEGG's reference pathway by orthology. The organism may not use every step.
Class: Organismal Systems > Digestive system

## Genes
  TBFG_11010: conserved hypothetical protein [K01934; EC 6.3.3.2]
  TBFG_12776: dihydrofolate reductase dfrA (tetrahydrofolate dehydrogenase) [K00287; EC 1.5.1.3]
  TBFG_10070: serine hydroxymethyltransferase 2 glyA2 [K00600; EC 2.1.2.1]
  TBFG_11114: serine hydroxymethyltransferase 1 glyA1 [K00600; EC 2.1.2.1]
  TBFG_12777: thymidylate synthase thyA [K00560; EC 2.1.1.45]
  TBFG_12483: homocysteine S-methyltransferase mmuM [K00547; EC 2.1.1.10]
  TBFG_12156: 5-methyltetrahydrofolate-homocystein methyltransferase metH [K00548; EC 2.1.1.13]
